Organism: Saccharomyces cerevisiae
Category: Metabolic

## Description
The biosynthesis of cardiolipin (CL) begins in the endoplasmic reticulum. Glycerone phosphate interacts with an NADPH resulting in the release of NADP and glycerol 3-phosphate. Glycerol 3-phosphate reacts with glycerol-3-phosphate O-acyltransferase resulting in the release of 1-acyl-sn-glycerol 3-phosphate (lysophosphatidic acid or LysoPA). The resulting compound reacts with an acyl-CoA via lysophosphatidate acyltransferase, resulting in the release of a phosphatidic acid (PA or 1,2-diacyl-sn-glycerol 3-phosphate). Phosphatidic acid is transported to the mitochondrial outer membrane. Once in, it gets transported into the mitochondrial inner membrane. The phosphatidic acid reacts with cytidine triphosphate through a phosphatidate cytidyltransferase resulting in the release of a CDP-diacylglycerol (CDP-DG). The resulting compound reacts with a glycerol 3-phosphate through a CDP-diacylglycerol-glycerol-3-phosphate 3-phosphatidyltransferase resulting in the release of cytidine monophosphate and phosphatidylglycerophosphate (PGP). PGP reacts with phosphatidylglycerophosphatase GEP4 resulting in the release of phosphatidylglycerol (PG). PG reacts with a CDP-DG through a cardiolipin synthase resulting in the release of CL and cytidine monophosphate. Cardiolipin remodelling begins with the removal of an acyl chain to form 1-monolysocardiolipin (1-MLCL) via the lipase Cld1p. This is followed by the enzyme Taz1p transferring an acyl chain from a phospholipid (e.g. phosphatidylcholine) to reform cardiolipin.

## Reactions
1. Hydrogen Ion + Glycerone phosphate + NADPH => NADP + Glycerol 3-phosphate
2. (2E)-Hexadecenoyl-CoA + Glycerol 3-phosphate => Coenzyme A + 1-palmitoylglycerol 3-phosphate; enzyme: Glycerol-3-phosphate O-acyltransferase (GPT2, SCT1)
3. Palmityl-CoA + 1-palmitoylglycerol 3-phosphate => Coenzyme A + PA(16:1(11Z)/16:1(11Z)); enzyme: oleoyl-CoA: lysophosphatidate acyltransferase (LOA1, ALE1, TGL4, SLC1, TGL5)
4. Transport: PA(16:1(11Z)/16:1(11Z)) [Mitochondrial Outer Membrane] => PA(16:1(11Z)/16:1(11Z)) [Inner Membrane]; transporter: Ups1/Mdm35p heterodimer (UPS1, MDM35)
5. Transport: PA(16:1(11Z)/16:1(11Z)) [Endoplasmic Reticulum] => PA(16:1(11Z)/16:1(11Z)) [Mitochondrial Outer Membrane]; transporter: ERMES COMPLEX (MMM1, MDM12, MDM10, MDM34)
6. Cytidine triphosphate + Hydrogen Ion + PA(16:1(11Z)/16:1(11Z)) => CDP-DG(16:1(11Z)/16:1(11Z)) + Pyrophosphate; enzyme: Phosphatidate cytidylyltransferase (CDS1, TAM41); EC 2.7.7.41
7. CDP-DG(16:1(11Z)/16:1(11Z)) + Glycerol 3-phosphate => Cytidine monophosphate + Hydrogen Ion + PGP(16:1(11Z)/16:1(11Z)); enzyme: CDP-diacylglycerol--glycerol-3-phosphate 3-phosphatidyltransferase (PGS1); EC 2.7.8.5
8. Water + PGP(16:1(11Z)/16:1(11Z)) => PG(16:1(11Z)/16:1(11Z)) + Phosphate; enzyme: Phosphatidylglycerophosphatase GEP4, mitochondrial (GEP4); EC 3.1.3.27
9. CDP-DG(16:1(11Z)/20:1(11Z)) + PG(16:1(11Z)/16:1(11Z)) => Cytidine monophosphate + CL(16:1(11Z)/16:1(11Z)/16:1(11Z)/20:1(11Z)) + Hydrogen Ion; enzyme: Cardiolipin synthase (CMP-forming) (CRD1); EC 2.7.8.41
10. CL(16:1(11Z)/16:1(11Z)/16:1(11Z)/20:1(11Z)) => CL(16:1(11Z)/16:1(11Z)/16:1(11Z)/20:1(11Z)) (the change is not specified)
11. CL(16:1(11Z)/16:1(11Z)/16:1(11Z)/20:1(11Z)) => 1-MLCL(0:0/16:0/16:0/16:0); enzyme: lipase Cldp1 (CENPK1137D_3078)
12. 1-MLCL(0:0/16:0/16:0/16:0) => 2-MLCL(16:0/16:0/16:0/0:0)
13. 2-MLCL(16:0/16:0/16:0/0:0) => 2-MLCL(16:0/16:0/16:0/0:0) (the change is not specified)
14. 2-MLCL(16:0/16:0/16:0/0:0) => CL(16:1(11Z)/16:1(11Z)/16:1(11Z)/20:1(11Z)); enzyme: transacylase Taz1p (CENPK1137D_1833)

## Proteins
Glycerol-3-phosphate O-acyltransferase 2 (GPT2, P36148); Glycerol-3-phosphate O-acyltransferase 1 (SCT1, P32784); acyl-CoA:lyso-phospholipid acyltransferase (ALE1, Q08548); Probable 1-acyl-sn-glycerol-3-phosphate acyltransferase (SLC1, P33333); Lipase 4 (TGL4, P36165); Lysophosphatidic acid:oleoyl-CoA acyltransferase 1 (LOA1, Q06508); Lipase 5 (TGL5, Q12043); CDP-diacylglycerol--glycerol-3-phosphate 3-phosphatidyltransferase (PGS1, P25578); Phosphatidate cytidylyltransferase, mitochondrial (TAM41, P53230); Phosphatidylglycerophosphatase GEP4, mitochondrial (GEP4, P38812); Protein UPS1, mitochondrial (UPS1, Q05776); Mitochondrial distribution and morphology protein 34 (MDM34, P53083); Phosphatidate cytidylyltransferase (CDS1, P38221); Mitochondrial distribution and morphology protein 35 (MDM35, O60200); Maintenance of mitochondrial morphology protein 1 (MMM1, P41800); Mitochondrial distribution and morphology protein 10 (MDM10, P18409); Mitochondrial distribution and morphology protein 12 (MDM12, Q92328); Cardiolipin synthase (CMP-forming) (CRD1, Q07560); lipase Cldp1 (CENPK1137D_3078, N1P9W4); transacylase Taz1p (CENPK1137D_1833, N1NWI7)

## Metabolites
(2E)-Hexadecenoyl-CoA; 1-MLCL(0:0/16:0/16:0/16:0); 1-palmitoylglycerol 3-phosphate; 2-MLCL(16:0/16:0/16:0/0:0); CDP-DG(16:1(11Z)/16:1(11Z)); CDP-DG(16:1(11Z)/20:1(11Z)); CL(16:1(11Z)/16:1(11Z)/16:1(11Z)/20:1(11Z)); Coenzyme A; Cytidine monophosphate; Cytidine triphosphate; Glycerol 3-phosphate; Glycerone phosphate; Hydrogen Ion; NADP; NADPH; PA(16:1(11Z)/16:1(11Z)); PG(16:1(11Z)/16:1(11Z)); PGP(16:1(11Z)/16:1(11Z)); Palmityl-CoA; Phosphate; Pyrophosphate; Water

## References
PMID 24184646

Pathway: Cardiolipin Biosynthesis CL(16:1(11Z)/16:1(11Z)/16:1(11Z)/20:1(11Z)) (SMP0011778, PW012636)